One subsystem of AGORA2 Streptococcus agalactiae GB00012, a genome-scale metabolic model of Streptococcus agalactiae GB00012, version 2.01: 70 reactions and 50 genes.

reaction | equation | compartment | EC | gene rule | PMID
2,3-Cyclic UMP 3-nucleotidohydrolase | 2,3-cyclic UMP(1-) + Water -> 3-UMP(2-) + proton | cytosol | 3.1.4.16 | SAG0302_RS115960 or WP_000033919.1 | -
2,3-Cyclic CMP 3-nucleotidohydrolase | 2,3-Cyclic CMP + Water -> 3-cmp + proton | cytosol | 3.1.4.16 | SAG0302_RS115960 or WP_000033919.1 | -
2,3-Cyclic AMP 3-nucleotidohydrolase | 2,3-Cyclic AMP + Water -> 3-AMP(2-) + proton | cytosol | 3.1.4.16 | WP_000033919.1 or SAG0302_RS115960 | -
2,3-Cyclic GMP 3-nucleotidohydrolase | 2,3-Cyclic GMP + Water -> 3-GMP + proton | cytosol | 3.1.4.16 | WP_000033919.1 or SAG0302_RS115960 | -
Adenylate Kinase | AMP + ATP <-> 2 ADP | cytosol | 2.7.4.3 | 1154893.3.2038_17.peg | -
Adentylate Kinase (GTP) | AMP + GTP <-> ADP + GDP | cytosol | 2.7.4.10, 2.7.4.4 | 1154893.3.2038_17.peg | -
Adenylate Cyclase | ATP -> 3,5-cyclic AMP(1-) + Diphosphate | cytosol | 4.6.1.1 | (WP_000149081.1 or SAG0302_RS111950) or (SAG0302_RS111950 or WP_000149081.1) | -
ADPribose Diphosphatase | ADPribose + Water -> AMP + 2 proton + alpha-D-Ribose 5-phosphate | cytosol | 3.6.1.13 | QOR44_RS07540 [WP_000344991.1] or SAG0302_RS114010 | -
3, 5-Bisphosphate Nucleotidase | Water + adenosine 3,5-bismonophosphate(4-) -> AMP + hydrogenphosphate | cytosol | 3.1.3.7, 3.1.3.97 | - | -
ATPcytidine 5-Phosphotransferase | ATP + Cytidine -> ADP + CMP + proton | cytosol | 2.7.1.213, 2.7.1.48 | SAG0302_RS119645 or udk [WP_001227823.1] | -
cytidine kinase (GTP) | Cytidine + GTP -> CMP + GDP + proton | cytosol | 2.7.1.213, 2.7.1.48 | SAG0302_RS119645 or udk [WP_001227823.1] | -
Cytidylate Kinase (CMP) | ATP + CMP <-> ADP + CDP | cytosol | 2.7.4.14, 2.7.4.25 | SAG0302_RS113330 or WP_001084717.1 | -
adenylate kinase (CTP) | AMP + CTP <-> ADP + CDP | cytosol | - | 1154893.3.2038_17.peg | -
Nucleoside-Diphosphate Kinase (ATP:CDP) | ATP + CDP <-> ADP + CTP | cytosol | 2.7.4.6 | SAG0302_RS119295 or WP_000438314.1 | -
ribonucleoside-triphosphate reductase (CTP) | CTP + Reduced thioredoxin -> dCTP + Water + Oxidized thioredoxin | cytosol | 1.17.4.2 | SAG0302_RS120610 | -
adenylate kinase (dCTP) | AMP + dCTP <-> ADP + dCDP | cytosol | - | 1154893.3.2038_17.peg | -
Cytidylate Kinase (dCMP) | ATP + dCMP <-> ADP + dCDP | cytosol | 2.7.4.13, 2.7.4.14, 2.7.4.25 | WP_001084717.1 or SAG0302_RS113330 | -
Nucleoside-Diphosphate Kinase (ATP:dCDP) | ATP + dCDP <-> ADP + dCTP | cytosol | 2.7.4.6 | SAG0302_RS119295 or WP_000438314.1 | -
Ribonucleoside-Diphosphate Reductase (CDP) | CDP + Reduced thioredoxin -> dCDP + Water + Oxidized thioredoxin | cytosol | 1.17.4.1 | (SAG0302_RS117750 or SAG0302_RS119685) and (SAG0302_RS119680 or SAG0302_RS117740) and (SAG0302_RS115955 or SAG0302_RS117745) | -
Deoxyuridine Kinase (ATP:Deoxyuridine) | ATP + Deoxyuridine -> ADP + dUMP + proton | cytosol | 2.7.1.145, 2.7.1.21 | WP_000068112.1 or SAG0302_RS112035 | -
Thymidylate Synthase | dUMP + 5,10-Methylenetetrahydrofolate -> 7,8-Dihydrofolate + dTMP | cytosol | 2.1.1.45 | 1154893.3.1724_20.peg | -
DTMP Kinase | ATP + dTMP -> ADP + dTDP | cytosol | 2.7.4.12, 2.7.4.13, 2.7.4.9 | SAG0302_RS114165 or WP_000715594.1 | -
adenylate kinase (dTTP) | AMP + dTTP <-> ADP + dTDP | cytosol | - | 1154893.3.2038_17.peg | -
Nucleoside-Diphosphate Kinase (ATP:dTDP) | ATP + dTDP <-> ADP + dTTP | cytosol | 2.7.4.6 | SAG0302_RS119295 or WP_000438314.1 | -
ATP:dUMP Phosphotransferase | ATP + dUMP <-> ADP + dUDP | cytosol | 3.2.1.18 | (gmk [WP_000003861.1] or SAG0302_RS117935) or WP_000715594.1 | -
adenylate kinase (dUTP) | AMP + dUTP <-> ADP + dUDP | cytosol | - | 1154893.3.2038_17.peg | -
Nucleoside-Diphosphate Kinase (ATP:dUDP) | ATP + dUDP <-> ADP + dUTP | cytosol | 2.7.4.6 | SAG0302_RS119295 or WP_000438314.1 | -
Deoxyuridine Phosphorylase | Deoxyuridine + hydrogenphosphate <-> 2-Deoxy-D-ribose 1-phosphate + uracil | cytosol | 2.4.2.1, 2.4.2.2, 2.4.2.3, 2.4.2.4 | (SAG0302_RS111520 or SAG0302_RS111510) or (WP_001866071.1 or deoD [WP_000022113.1] or WP_000173387.1) | -
Nucleoside-Diphosphate Kinase (ATP:GDP) | ATP + GDP <-> ADP + GTP | cytosol | 2.7.4.6 | SAG0302_RS119295 or WP_000438314.1 | -
Nucleoside-Diphosphate Kinase (ATP:DIDP) | ATP + dIDP <-> ADP + dITP(4-) | cytosol | 2.7.4.6 | WP_000438314.1 | -
Nucleoside-Diphosphate Kinase (ATP:UDP) | ATP + UDP <-> ADP + UTP | cytosol | 2.7.4.6 | 1154893.3.407_16.peg | -
CTP Synthase (NH3) | ATP + Ammonium + UTP -> ADP + CTP + 2 proton + hydrogenphosphate | cytosol | 6.3.4.2 | SAG0302_RS115490 or (WP_000514047.1 or SAG0302_RS115580) | -
UTPcytidine 5-phosphotransferase | Cytidine + UTP -> CMP + proton + UDP | cytosol | 2.7.1.48 | SAG0302_RS119645 or udk [WP_001227823.1] | -
ribonucleoside-triphosphate reductase (UTP) | Reduced thioredoxin + UTP -> dUTP + Water + Oxidized thioredoxin | cytosol | 1.17.4.2 | SAG0302_RS120610 | -
Uridine triphosphate:AMP phosphotransferase | AMP + UTP <-> ADP + UDP | cytosol | 2.7.4.10 | 1154893.3.2038_17.peg | -
ATP:nucleoside-phosphate phosphotransferase | ATP + Nucleoside phosphate <-> ADP + Nucleoside diphosphate | cytosol | - | SAG0302_RS117935 or gmk [WP_000003861.1] | -
5-Nucleotidase (AMP) | AMP + Water -> Adenosine + hydrogenphosphate | cytosol | 3.1.3.5 | SAG0302_RS113060 | -
Adenosine Kinase | Adenosine + ATP -> ADP + AMP + proton | cytosol | 2.7.1.20, 2.7.1.74 | SAG0302_RS113820 or WP_000930245.1 | -
Purine-Nucleoside Phosphorylase (Adenosine) | Adenosine + hydrogenphosphate <-> Adenine + alpha-D-Ribose 1-phosphate | cytosol | 2.4.2.1 | (SAG0302_RS111520 or SAG0302_RS111510) or (WP_001866071.1 or WP_000173387.1 or deoD [WP_000022113.1]) | -
Purine-Nucleoside Phosphorylase (Xanthosine) | hydrogenphosphate + xanthosine <-> alpha-D-Ribose 1-phosphate + Xanthine | cytosol | 2.4.2.-, 2.4.2.1 | (SAG0302_RS111510 or SAG0302_RS111520) or (deoD [WP_000022113.1] or WP_000173387.1 or WP_001866071.1) | -
Ribonucleoside-Diphosphate Reductase (ADP) | ADP + Reduced thioredoxin -> dADP + Water + Oxidized thioredoxin | cytosol | 1.17.4.1 | (SAG0302_RS117750 or SAG0302_RS119685) and (SAG0302_RS117745 or SAG0302_RS115955) and (SAG0302_RS117740 or SAG0302_RS119680) | -
adenylate kinase (dATP) | AMP + dATP <-> ADP + dADP | cytosol | - | 1154893.3.2038_17.peg | -
guanylate kinase (GMPdATP) | dATP + GMP <-> dADP + GDP | cytosol | 2.7.4.8 | SAG0302_RS117935 or gmk [WP_000003861.1] | -
Nucleoside-Diphosphate Kinase (ATP:dADP) | ATP + dADP <-> ADP + dATP | cytosol | 2.7.4.6 | SAG0302_RS119295 or WP_000438314.1 | -
ATP:AMP Phosphotransferase Ec:2.7.4.11 | ATP + dAMP(2-) <-> ADP + dADP | cytosol | 2.7.4.11 | SAG0302_RS111460 or WP_001050420.1 | -
Ribonucleoside-Diphosphate Reductase (GDP) | GDP + Reduced thioredoxin -> dGDP + Water + Oxidized thioredoxin | cytosol | 1.17.4.1 | (SAG0302_RS117740 or SAG0302_RS119680) and (SAG0302_RS117745 or SAG0302_RS115955) and (SAG0302_RS117750 or SAG0302_RS119685) | -
adenylate kinase (dGTP) | AMP + dGTP <-> ADP + dGDP | cytosol | - | 1154893.3.2038_17.peg | -
Deoxyguanylate Kinase (dGMP:ATP) | ATP + dGMP <-> ADP + dGDP | cytosol | 2.7.4.12, 2.7.4.13, 2.7.4.8 | (gmk [WP_000003861.1] or SAG0302_RS117935) or (gmk [WP_000003861.1] or SAG0302_RS117935) | -
Nucleoside-Diphosphate Kinase (ATP:dGDP) | ATP + dGDP <-> ADP + dGTP | cytosol | 2.7.4.6 | SAG0302_RS119295 or WP_000438314.1 | -
Nucleoside triphosphate tripolyhydrolase | dGTP + Water -> Deoxyguanosine + triphosphate(5-) | cytosol | 3.1.5.1 | SAG0302_RS117320 | -
ATP:Deoxyguanosine 5-Phosphotransferase | ATP + Deoxyguanosine -> ADP + dGMP + proton | cytosol | 2.7.1.113 | (SAG0302_RS116265 and (SAG0302_RS116265 or WP_000909527.1)) or SAG0302_RS116265 | -
5-Nucleotidase (dGMP) | dGMP + Water -> Deoxyguanosine + hydrogenphosphate | cytosol | 3.1.3.5, 3.1.3.89 | SAG0302_RS113060 | -
adenylate kinase (Inorganic triphosphate) | AMP + triphosphate(5-) <-> ADP + Diphosphate | cytosol | 2.7.4.3 | SAG0302_RS111460 or WP_001050420.1 | -
Ribonucleoside-Diphosphate Reductase (UDP) | Reduced thioredoxin + UDP -> dUDP + Water + Oxidized thioredoxin | cytosol | 1.17.4.1 | (SAG0302_RS119680 or SAG0302_RS117740) and (SAG0302_RS117745 or SAG0302_RS115955) and (SAG0302_RS119685 or SAG0302_RS117750) | -
ribonucleoside-triphosphate reductase (ATP) | ATP + Reduced thioredoxin -> dATP + Water + Oxidized thioredoxin | cytosol | 1.17.4.2 | SAG0302_RS120610 | -
ribonucleoside-triphosphate reductase (GTP) | GTP + Reduced thioredoxin -> dGTP + Water + Oxidized thioredoxin | cytosol | 1.17.4.2 | SAG0302_RS120610 | -
Thymidine Kinase (ATP:Thymidine) | ATP + Thymidine -> ADP + dTMP + proton | cytosol | 2.7.1.145, 2.7.1.21 | WP_000068112.1 or SAG0302_RS112035 | -
UMP Kinase | ATP + UMP <-> ADP + UDP | cytosol | 2.7.4.14, 2.7.4.22, 2.7.4.4 | (WP_001050420.1 or SAG0302_RS111460) or (gmk [WP_000003861.1] or SAG0302_RS117935) | -
Adenylosuccinate Synthase | L-aspartate + GTP + IMP -> N6-(1,2-Dicarboxyethyl)-AMP + GDP + 2 proton + hydrogenphosphate | cytosol | 6.3.4.4 | 1154893.3.1228.peg | -
ITPcytidine 5-phosphotransferase | Cytidine + ITP(3-) -> CMP + proton + IDP(3-) | cytosol | 2.7.4.14 | SAG0302_RS113330 or WP_001084717.1 | -
Nucleoside-Diphosphate Kinase (ATP:IDP) | ATP + IDP(3-) <-> ADP + ITP(3-) | cytosol | 2.7.4.6 | SAG0302_RS119295 or WP_000438314.1 | -
Deoxyadenosine Deaminase | 2-deoxyadenosine + Water + proton -> Deoxyinosine + Ammonium | cytosol | 3.5.4.4 | WP_000189639.1 or SAG0302_RS117195 | -
Deoxyadenosine Kinase | ATP + 2-deoxyadenosine -> ADP + dAMP(2-) + proton | cytosol | 2.7.1.145, 2.7.1.74, 2.7.1.76 | (WP_000909527.1 or SAG0302_RS116265) and SAG0302_RS116265 | -
5-Nucleotidase (dAMP) | dAMP(2-) + Water -> 2-deoxyadenosine + hydrogenphosphate | cytosol | 3.1.3.5, 3.1.3.89 | SAG0302_RS113060 | -
Guanylate Kinase (GMP:ATP) | ATP + GMP <-> ADP + GDP | cytosol | 2.7.4.8 | (SAG0302_RS117935 or gmk [WP_000003861.1]) or (gmk [WP_000003861.1] or SAG0302_RS117935) | -
GMP Reductase | GMP + 2 proton + Nicotinamide adenine dinucleotide phosphate - reduced -> IMP + Nicotinamide adenine dinucleotide phosphate + Ammonium | cytosol | 1.7.1.7 | 1154893.3.1933.peg | -
IMP Dehydrogenase | Water + IMP + Nicotinamide adenine dinucleotide -> proton + Nicotinamide adenine dinucleotide - reduced + Xanthosine 5-phosphate | cytosol | 1.1.1.205 | 1154893.3.1812_19.peg | -
GMP Synthase | ATP + L-glutamine + Water + Xanthosine 5-phosphate -> AMP + L-glutamate + GMP + 2 proton + Diphosphate | cytosol | 6.3.5.2 | 1154893.3.930_17.peg | -
5-Nucleotidase (GMP) | GMP + Water -> Guanosine + hydrogenphosphate | cytosol | 3.1.3.5 | SAG0302_RS113060 | -
5-Nucleotidase (XMP) | Water + Xanthosine 5-phosphate -> hydrogenphosphate + xanthosine | cytosol | 3.1.3.5 | SAG0302_RS113060 | -

Genes: SAG0302_RS115960, WP_000033919.1, 1154893.3.2038_17.peg, SAG0302_RS111460, WP_001050420.1, WP_000149081.1, SAG0302_RS111950, SAG0302_RS113820, WP_000930245.1, QOR44_RS07540, SAG0302_RS114010, 1154893.3.1228.peg, SAG0302_RS115490, WP_000514047.1, SAG0302_RS115580, SAG0302_RS119645, udk, SAG0302_RS113330, WP_001084717.1, WP_000189639.1, SAG0302_RS117195, WP_000909527.1, SAG0302_RS116265, gmk, SAG0302_RS117935, SAG0302_RS114165, WP_000715594.1, WP_000068112.1, SAG0302_RS112035, SAG0302_RS111520, SAG0302_RS111510, WP_001866071.1, deoD, WP_000173387.1, 1154893.3.1933.peg, 1154893.3.930_17.peg, 1154893.3.1812_19.peg, SAG0302_RS119295, WP_000438314.1, 1154893.3.407_16.peg, SAG0302_RS113060, SAG0302_RS117320, SAG0302_RS117750, SAG0302_RS119685, SAG0302_RS117745, SAG0302_RS115955, SAG0302_RS117740, SAG0302_RS119680, SAG0302_RS120610, 1154893.3.1724_20.peg

Subsystem: Nucleotide interconversion